SRR9275248.asm1 (Gibbons-Lab/2021_microbiome_course_data): Pyrimidine metabolism
Organism: an organism or community that the file does not name
6 reactions and 4 genes.
The model file names no subsystems; reactions are grouped by the subsystem or pathway that their identifiers have in BiGG, VMH, KEGG or MetaCyc, so a group may be only a fragment of its pathway.

1. DCTP deaminase, EC 3.5.4.13
   CTP + H2O + H+ -> Ammonium + UTP  (cytosol)
   Genes: k141_23_5

2. RNTR4_2
   Reduced FMN + UTP -> DUTP + FMN C17H19N4O9P + H2O  (cytosol)
   Genes: k141_15_58

3. Dihydropyrimidinase, EC 3.5.2.2
   5,6-dihydrouracil + H2O -> N-Carbamoyl-beta-alanine + H+  (cytosol)

4. Beta-ureidopropionase, EC 3.5.1.6
   N-Carbamoyl-beta-alanine + H2O + 2 H+ -> Beta-Alanine + CO2 + Ammonium  (cytosol)
   Genes: k141_35_4

5. Pyruvate kinase(5), EC 2.7.1.40
   H+ + IDP + Phosphoenolpyruvate -> ITP + Pyruvate  (cytosol)
   Genes: k141_28_38

6. RNTR3_2
   CTP + Reduced FMN -> DCTP + FMN C17H19N4O9P + H2O  (cytosol)
   Genes: k141_15_58